Carbon fixation in photosynthetic organisms - Bifidobacterium animalis subsp. lactis B420
KEGG pathway blw00710
Organism: Bifidobacterium animalis subsp. lactis B420 (Prokaryotes > Bacteria > Actinomycetota > Bifidobacterium)
Projected from a reference pathway through KEGG orthologs, so not all of it need apply to this organism.
Class: Metabolism > Energy metabolism

## Reductive pentose phosphate cycle (Calvin cycle) (module M00165, partly present)
Step 1: CO2 + D-Ribulose 1,5-bisphosphate => 3-Phospho-D-glycerate. Reaction R00024. No gene is listed for this step.
Step 2: 3-Phospho-D-glycerate => 3-Phospho-D-glyceroyl phosphate. ATP + 3-Phospho-D-glycerate <=> ADP + 3-Phospho-D-glyceroyl phosphate (R01512, EC 2.7.2.3). Catalysed by phosphoglycerate kinase: W7Y_0853.
Step 3: 3-Phospho-D-glyceroyl phosphate => D-Glyceraldehyde 3-phosphate. D-Glyceraldehyde 3-phosphate + Orthophosphate + NAD+ <=> 3-Phospho-D-glyceroyl phosphate + NADH + H+ (R01061, EC 1.2.1.12). Catalysed by glyceraldehyde 3-phosphate dehydrogenase (phosphorylating): W7Y_1163.
Step 4: D-Glyceraldehyde 3-phosphate <=> Glycerone phosphate (R01015, EC 5.3.1.1). Catalysed by triosephosphate isomerase (TIM): W7Y_0852.
Step 5: D-Glyceraldehyde 3-phosphate + Glycerone phosphate => D-Fructose 1,6-bisphosphate. D-Fructose 1,6-bisphosphate <=> Glycerone phosphate + D-Glyceraldehyde 3-phosphate (R01068, EC 4.1.2.13). Catalysed by fructose-bisphosphate aldolase, class II: W7Y_0126.
Step 6: D-Fructose 1,6-bisphosphate => D-Fructose 6-phosphate. Reaction R00762. No gene is listed for this step.
Step 7: D-Fructose 6-phosphate + D-Glyceraldehyde 3-phosphate <=> D-Erythrose 4-phosphate + D-Xylulose 5-phosphate (R01067, EC 2.2.1.1). Catalysed by transketolase: W7Y_0844.
Step 8: D-Erythrose 4-phosphate + Glycerone phosphate => Sedoheptulose 1,7-bisphosphate. Sedoheptulose 1,7-bisphosphate <=> Glycerone phosphate + D-Erythrose 4-phosphate (R01829, EC 4.1.2.13). Catalysed by fructose-bisphosphate aldolase, class II: W7Y_0126.
Step 9: From the product of step 7: D-Erythrose 4-phosphate + D-Fructose 6-phosphate => Sedoheptulose 7-phosphate + D-Glyceraldehyde 3-phosphate. Sedoheptulose 7-phosphate + D-Glyceraldehyde 3-phosphate <=> D-Erythrose 4-phosphate + D-Fructose 6-phosphate (R08575, EC 2.2.1.2). Catalysed by transaldolase: W7Y_0845.
Step 10: From the product of step 8: Sedoheptulose 1,7-bisphosphate => Sedoheptulose 7-phosphate. Reaction R01845. No gene is listed for this step.
Step 11: Sedoheptulose 7-phosphate + D-Glyceraldehyde 3-phosphate <=> D-Ribose 5-phosphate + D-Xylulose 5-phosphate (R01641, EC 2.2.1.1). Catalysed by transketolase: W7Y_0844.
Step 12: D-Ribose 5-phosphate <=> D-Ribulose 5-phosphate (R01056, EC 5.3.1.6). Catalysed by ribose 5-phosphate isomerase A: W7Y_0422.
Step 13: From the product of step 11: D-Xylulose 5-phosphate => D-Ribulose 5-phosphate. D-Ribulose 5-phosphate <=> D-Xylulose 5-phosphate (R01529, EC 5.1.3.1). Catalysed by ribulose-phosphate 3-epimerase: W7Y_0794.
Step 14: D-Ribulose 5-phosphate => D-Ribulose 1,5-bisphosphate. Reaction R01523. No gene is listed for this step.

## Further reactions
* Phosphoenolpyruvate => Oxaloacetate. Orthophosphate + Oxaloacetate <=> H2O + Phosphoenolpyruvate + CO2 (R00345, EC 4.1.1.31). Catalysed by phosphoenolpyruvate carboxylase: W7Y_0068.
